A KEGG organism pathway
Organism: Thermotoga maritima Tma200 (Prokaryotes > Bacteria > Thermotogota > Thermotoga)
Derived from the reference map by orthology, which does not show that the pathway is active here.

[Reaction sequence 1]
(1) Acetyl-CoA <=> Acetyl phosphate. Acetyl-CoA + Orthophosphate <=> CoA + Acetyl phosphate (R00230, EC 2.3.1.8). Catalysed by phosphate acetyltransferase: THMC_1153; putative phosphotransacetylase: THMC_0383.
(2) Acetyl phosphate <=> Acetate. ATP + Acetate <=> ADP + Acetyl phosphate (R00315, EC 2.7.2.1). Catalysed by acetate kinase: THMC_0281.

Name of this pathway: Taurine and hypotaurine metabolism - Thermotoga maritima Tma200
KEGG pathway tmx00430
Class: Metabolism > Metabolism of other amino acids

[Modules complete in this genome]
- Phosphate acetyltransferase-acetate kinase pathway, acetyl-CoA => acetate (M00579)
